One subsystem of IAI1 (AuReMe/MeneVal), a genome-scale metabolic model of an organism or community that the file does not name: 8 reactions and 6 genes.

reaction | equation | compartment | EC | gene rule | PMID
3,4-dihydroxy-2-butanone-4-phosphate synthase | D-ribulose 5-phosphate -> H+ + formate + 1-deoxy-L-glycero-tetrulose 4-phosphate | cytosol | - | ECIAI1_3189 | -
6,7-Dimethyl-8-(1-D-ribityl)lumazine:6,7-dimethyl-8-(1-D-ribityl) | 5-amino-6-(D-ribitylamino)uracil + 1-deoxy-L-glycero-tetrulose 4-phosphate -> H+ + 6,7-dimethyl-8-(1-D-ribityl)lumazine + phosphate + 2 H2O | cytosol | - | ECIAI1_0415 | -
riboflavin synthase, alpha subunit | H+ + 2 6,7-dimethyl-8-(1-D-ribityl)lumazine -> 5-amino-6-(D-ribitylamino)uracil + riboflavin | cytosol | - | (ECIAI1_0415) or (ECIAI1_1714) | -
bifunctional riboflavin kinase and FAD synthetase | riboflavin + ATP -> FMN + ADP + H+ | cytosol | - | ECIAI1_0026 | -
bifunctional riboflavin kinase and FAD synthetase | FMN + H+ + ATP <-> FAD + diphosphate | cytosol | - | ECIAI1_0026 | -
GTP cyclohydrolase II | 3 H2O + GTP -> 2 H+ + diphosphate + 2,5-diamino-6-(5-phospho-D-ribosylamino)pyrimidin-4(3H)-one + formate | cytosol | - | (ECIAI1_3189) or (ECIAI1_1300) | -
fused diaminohydroxyphosphoribosylaminopyrimidine deaminase; 5-amino-6-(5-phosphoribosylamino) uracil reductase | H+ + H2O + 2,5-diamino-6-(5-phospho-D-ribosylamino)pyrimidin-4(3H)-one -> 5-amino-6-(5-phospho-D-ribosylamino)uracil + ammonium | cytosol | - | ECIAI1_0414 | -
fused diaminohydroxyphosphoribosylaminopyrimidine deaminase; 5-amino-6-(5-phosphoribosylamino) uracil reductase | 5-amino-6-(5-phospho-D-ribosylamino)uracil + NADPH + H+ -> 5-amino-6-(5-phospho-D-ribitylamino)uracil + NADP+ | cytosol | - | ECIAI1_0414 | -

Genes: ECIAI1_3189, ECIAI1_0026, ECIAI1_1300, ECIAI1_0415, ECIAI1_1714, ECIAI1_0414

Subsystem: flavin biosynthesis I (bacteria and plants)